Transport, Inner Membrane in an organism or community that the file does not name
Subsystem of bin32.fa_assembly.RAST.mdl (vicru93/Community-scale-metabolic-modelling-in-AD), a genome-scale metabolic model of an organism or community that the file does not name. It holds 15 reactions and 39 genes.
The model file names no subsystems; reactions are grouped by the subsystem or pathway that their identifiers have in BiGG, VMH, KEGG or MetaCyc, so a group may be only a fragment of its pathway.

1. Na+/Proline-L symporter
   L-Proline [extracellular space] + Na+ [extracellular space] ⇌ L-Proline [cytosol] + Na+ [cytosol]
   Genes: (bin32.fa_assembly.RAST.CDS.1734 and bin32.fa_assembly.RAST.CDS.1734_mRNA) or bin32.fa_assembly.RAST.CDS.2377
   MetaNetX MNXR103197

2. D-glucosamine transport via PEP:Pyr PTS
   Phosphoenolpyruvate [cytosol] + GLUM [extracellular space] ⇌ Pyruvate [cytosol] + D-Glucosamine phosphate [cytosol]
   Genes: bin32.fa_assembly.RAST.CDS.765_mRNA and bin32.fa_assembly.RAST.CDS.765
   MetaNetX MNXR100034

3. mannitol transport via PEP:Pyr PTS
   Phosphoenolpyruvate [cytosol] + D-Mannitol [extracellular space] ⇌ Pyruvate [cytosol] + D-mannitol-1-phosphate [cytosol]
   Genes: bin32.fa_assembly.RAST.CDS.765_mRNA and bin32.fa_assembly.RAST.CDS.765
   MetaNetX MNXR101677

4. maltose transport via PEP:Pyr PTS
   Phosphoenolpyruvate [cytosol] + Maltose [extracellular space] ⇌ Pyruvate [cytosol] + maltose-6-phosphate [cytosol]
   Genes: bin32.fa_assembly.RAST.CDS.765_mRNA and bin32.fa_assembly.RAST.CDS.765
   MetaNetX MNXR101363

5. arbutin transport via PEP:Pyr PTS
   Phosphoenolpyruvate [cytosol] + Ursin [extracellular space] ⇌ Pyruvate [cytosol] + Arbutin-6P [cytosol]
   Genes: bin32.fa_assembly.RAST.CDS.765_mRNA and bin32.fa_assembly.RAST.CDS.765
   MetaNetX MNXR95932

6. D-mannose transport via PEP:Pyr PTS
   Phosphoenolpyruvate [cytosol] + D-Mannose [extracellular space] ⇌ Pyruvate [cytosol] + D-mannose-6-phosphate [cytosol]
   Genes: bin32.fa_assembly.RAST.CDS.765_mRNA and bin32.fa_assembly.RAST.CDS.765
   MetaNetX MNXR138580

7. nonpolar-amino-acid-transporting ATPase, EC 3.6.3.22
   H2O [cytosol] + ATP [cytosol] + L-Leucine [extracellular space] → ADP [cytosol] + Phosphate [cytosol] + H+ [cytosol] + L-Leucine [cytosol]
   Genes: bin32.fa_assembly.RAST.CDS.203 and bin32.fa_assembly.RAST.CDS.2416_mRNA and bin32.fa_assembly.RAST.CDS.203_mRNA and bin32.fa_assembly.RAST.CDS.1340_mRNA and bin32.fa_assembly.RAST.CDS.1340 and bin32.fa_assembly.RAST.CDS.204 and bin32.fa_assembly.RAST.CDS.204_mRNA and bin32.fa_assembly.RAST.CDS.2416
   MetaNetX MNXR101054

8. oligopeptide-transporting ATPase, EC 3.6.3.23
   H2O [cytosol] + ATP [cytosol] + Cys-Gly [extracellular space] → ADP [cytosol] + Phosphate [cytosol] + H+ [cytosol] + Cys-Gly [cytosol]
   Genes: bin32.fa_assembly.RAST.CDS.647 and bin32.fa_assembly.RAST.CDS.1270_mRNA and bin32.fa_assembly.RAST.CDS.647_mRNA and bin32.fa_assembly.RAST.CDS.2616_mRNA and bin32.fa_assembly.RAST.CDS.678_mRNA and bin32.fa_assembly.RAST.CDS.456_mRNA and bin32.fa_assembly.RAST.CDS.2243 and bin32.fa_assembly.RAST.CDS.2616 and bin32.fa_assembly.RAST.CDS.678 and bin32.fa_assembly.RAST.CDS.2243_mRNA and bin32.fa_assembly.RAST.CDS.456 and bin32.fa_assembly.RAST.CDS.1270
   MetaNetX MNXR96656

9. nonpolar-amino-acid-transporting ATPase, EC 3.6.3.22
   H2O [cytosol] + ATP [cytosol] + L-Methionine [extracellular space] → ADP [cytosol] + Phosphate [cytosol] + L-Methionine [cytosol] + H+ [cytosol]
   Genes: bin32.fa_assembly.RAST.CDS.2125_mRNA and bin32.fa_assembly.RAST.CDS.2125
   MetaNetX MNXR101489

10. spermidine transport via ABC system, EC 3.6.3.31
   H2O [cytosol] + ATP [cytosol] + Spermidine [extracellular space] → ADP [cytosol] + Phosphate [cytosol] + H+ [cytosol] + Spermidine [cytosol]
   Genes: bin32.fa_assembly.RAST.CDS.931 and bin32.fa_assembly.RAST.CDS.931_mRNA
   MetaNetX MNXR104494

11. L-arabinose transport via ABC system
   H2O [cytosol] + ATP [cytosol] + L-Arabinose [extracellular space] → ADP [cytosol] + Phosphate [cytosol] + H+ [cytosol] + L-Arabinose [cytosol]
   Genes: bin32.fa_assembly.RAST.CDS.1578_mRNA and bin32.fa_assembly.RAST.CDS.833_mRNA and bin32.fa_assembly.RAST.CDS.1579_mRNA and bin32.fa_assembly.RAST.CDS.1578 and bin32.fa_assembly.RAST.CDS.2412 and bin32.fa_assembly.RAST.CDS.2412_mRNA and bin32.fa_assembly.RAST.CDS.1579 and bin32.fa_assembly.RAST.CDS.2686 and bin32.fa_assembly.RAST.CDS.833 and bin32.fa_assembly.RAST.CDS.2686_mRNA
   MetaNetX MNXR126447

12. D-alanyl-D-alanine (DalaDala) transport via ABC system (periplasm), EC 3.6.3.23
   H2O [cytosol] + ATP [cytosol] + Ala-Ala [extracellular space] → ADP [cytosol] + Phosphate [cytosol] + H+ [cytosol] + Ala-Ala [cytosol]
   Genes: bin32.fa_assembly.RAST.CDS.678_mRNA and bin32.fa_assembly.RAST.CDS.678
   MetaNetX MNXR95677

13. Na+/Propionate symporter (periplasm)
   Propionate [extracellular space] + Na+ [extracellular space] ⇌ Propionate [cytosol] + Na+ [cytosol]
   Genes: bin32.fa_assembly.RAST.CDS.2377
   MetaNetX MNXR135979

14. acetate reversible transport via proton symport, EC 2.A.1.13.-
   Acetate [extracellular space] + H+ [extracellular space] ⇌ Acetate [cytosol] + H+ [cytosol]
   MetaNetX MNXR95429

15. formate transport in via proton symport
   Formate [extracellular space] + H+ [extracellular space] ⇌ Formate [cytosol] + H+ [cytosol]
   MetaNetX MNXR99621